ROS detoxification in Escherichia coli AD30
Subsystem of AGORA2 Escherichia coli AD30, a genome-scale metabolic model of Escherichia coli AD30, version 2.01. It holds 3 reactions and 10 genes.

1. Superoxide Dismutase (SPODM), EC 1.15.1.1
   2 H+ + 2 superoxide => Hydrogen peroxide + O2  (cytosol)
   Genes: ECAD30_RS06455 or (ECAD30_RS22210 or WP_000007283.1) or (ECAD30_RS22255 or ECAD30_RS00145) or WP_000122641.1 or WP_001296937.1
   KEGG R00275; MetaNetX MNXR104498

2. hydrogen peroxide reductase (thioredoxin) (THIORDXi), EC 1.11.1.7
   Hydrogen peroxide + Reduced thioredoxin => 2 H2O + Oxidized thioredoxin  (cytosol)
   Genes: ECAD30_RS05845
   MetaNetX MNXR84323

3. Hydrogen-Peroxide:Hydrogen-Peroxide Oxidoreductase Ec:1.11.1.6 (r0010)
   2 Hydrogen peroxide => 2 H2O + O2  (cytosol)
   Genes: (ECAD30_RS04970 or ECAD30_RS21840) or (ECAD30_RS04970 or ECAD30_RS21840)
   MetaNetX MNXR1045

Genes: ECAD30_RS06455, ECAD30_RS22210, WP_000007283.1, ECAD30_RS22255, ECAD30_RS00145, WP_000122641.1, WP_001296937.1, ECAD30_RS05845, ECAD30_RS04970, ECAD30_RS21840